Carbapenem biosynthesis - Vibrio cholerae O1 El Tor N16961
KEGG pathway vch00332
Organism: Vibrio cholerae O1 El Tor N16961 (Prokaryotes > Bacteria > other Gammaproteobacteria > Vibrio)
Projected from a reference pathway through KEGG orthologs, so not all of it need apply to this organism.
Class: Metabolism > Biosynthesis of other secondary metabolites

## Reactions
L-Glutamate => L-Glutamyl 5-phosphate. ATP + L-Glutamate <=> ADP + L-Glutamyl 5-phosphate (R00239, EC 2.7.2.11). Catalysed by glutamate 5-kinase: VC_2274.
L-Glutamyl 5-phosphate => L-Glutamate 5-semialdehyde. L-Glutamate 5-semialdehyde + Orthophosphate + NADP+ <=> L-Glutamyl 5-phosphate + NADPH + H+ (R03313, EC 1.2.1.41). Catalysed by glutamate-5-semialdehyde dehydrogenase: VC_2273.
